One subsystem of AGORA2 Clostridium botulinum C str Eklund, a genome-scale metabolic model of Clostridium botulinum C str Eklund, version 2.01: 6 reactions and 8 genes.

1. Galactokinase, EC 2.7.1.6
   ATP + D-Galactose → ADP + D-galactopyranose 1-phosphate + H+  (cytosol)

2. UDPglucose-Hexose-1-Phosphate Uridylyltransferase, EC 2.7.7.12
   D-galactopyranose 1-phosphate + UDPglucose ⇌ D-Glucose 1-phosphate + UDP-D-galactose(2-)  (cytosol)

3. UTP-Glucose-1-Phosphate Uridylyltransferase, EC 2.7.7.9
   D-Glucose 1-phosphate + H+ + UTP ⇌ Diphosphate + UDPglucose  (cytosol)
   Genes: CBC_RS09990 or WP_003366972.1 or CBC_RS00075 or WP_003363681.1

4. UDPglucose 4-Epimerase, EC 5.1.3.2
   UDPglucose ⇌ UDP-D-galactose(2-)  (cytosol)
   Genes: CBC_RS10040 or CBC_RS10815

5. 1,4-Lactone hydroxyacylhydrolase
   1,4-Lactone + H2O ⇌ 4-Hydroxyacid + H+  (cytosol)
   Genes: WP_003366322.1

6. Tagatose-bisphosphate aldolase, EC 4.1.2.40
   D-Tagatose 1,6-biphosphate ⇌ Dihydroxyacetone phosphate + Glyceraldehyde 3-phosphate  (cytosol)
   Genes: CBC_RS09255

Subsystem: Galactose metabolism